Mus musculus (SchroederLabWSU/ecMMU1868-TPS): Fatty acid oxidation (part 4 of 5)
Organism: Mus musculus
957 reactions and 84 genes.

563. Palmitate:CoA ligase (AMP-forming) Fatty acid metabolism EC:6.2.1.3
   ATP + CoA + Hexadecanoate (N-C16:0) -> AMP + Palmitoyl Coenzyme A (N-C16:0 Coenzyme A) + Diphosphate  (endoplasmic_reticulum)
   Genes: Acsl4 or Acsl3 or Acsbg2 or Slc27a2 or Acsl1 or Acsl6 or Acsl5
   Rhea 30751, 30752; KEGG R01280; MetaNetX MNXR99153

564. Palmitoyl-CoA:L-carnitine O-palmitoyltransferase Fatty acid metabolism EC:2.3.1.21
   L-Carnitine + Palmitoyl Coenzyme A (N-C16:0 Coenzyme A) <-> CoA + L-Palmitoylcarnitine  (endoplasmic_reticulum)
   Genes: Cpt1a and Cpt2
   MetaNetX MNXR96384

565. Palmitoyl Coenzyme A:L-Carnitine O-Palmitoyltransferase
   Malonyl-Carnitin + CoA -> L-Carnitine + H+ + Malonyl Coenzyme A  (peroxisome)
   Genes: Cpt1a and Cpt2

566. Carnitine dimethyl nonanoyl transferase, revsible, peroxisomal
   L-Carnitine + 4,8 Dimethylnonanoyl Coenzyme A <-> CoA + 4,8-Dimethylnonanoyl Carnitine  (peroxisome)
   Genes: Crot or Crat
   MetaNetX MNXR96377

567. Carnitine O-aceyltransferase, peroxisomal
   L-Carnitine + Propanoyl Coenzyme A <-> CoA + O-Propanoylcarnitine  (peroxisome)
   Genes: Crat
   MetaNetX MNXR96409

568. Transport into the cytosol from peroxisome (carnitine)
   O-Propanoylcarnitine [peroxisome] -> O-Propanoylcarnitine [cytoplasm]
   MetaNetX MNXR102418

569. Palmitoyl-CoA:L-carnitine O-palmitoyltransferase Fatty acid metabolism EC:2.3.1.21
   L-Carnitine + Linoleic Coenzyme A -> CoA + Linoleyl Carnitine  (peroxisome)
   Genes: Cpt1a and Cpt2
   MetaNetX MNXR101105

570. Production of adipoyl carnitine
   Adipoyl Coenzyme A + L-Carnitine <-> Adipoyl Carnitine + CoA  (peroxisome)
   Genes: Crot
   MetaNetX MNXR95475

571. Transport of adipoyl carnitine into cytosol
   Adipoyl Carnitine [peroxisome] <-> Adipoyl Carnitine [cytoplasm]
   Genes: Slc25a20
   MetaNetX MNXR96424

572. Production of adipoylcarnitine
   Adipoyl Coenzyme A + L-Carnitine <-> Adipoyl Carnitine + CoA  (cytoplasm)
   Genes: Cpt1a or Cpt1b or Cpt1c
   MetaNetX MNXR95475

573. Transport of adipoyl carnitine into the extra cellular fluid
   Adipoyl Carnitine [cytoplasm] -> Adipoyl Carnitine [extracellular]
   MetaNetX MNXR96424

574. Production of Dodecanedioyl Carnitine
   Dodecanedioyl Coenzyme A + L-Carnitine <-> Dodecanedioyl Carnitine + CoA  (peroxisome)
   Genes: Crot

575. Transport of Dodecanedioyl Carnitine into Cytosol
   Dodecanedioyl Carnitine [peroxisome] <-> Dodecanedioyl Carnitine [cytoplasm]
   Genes: Slc25a20

576. Excretion of Dodecanedioyl Carnitine
   Dodecanedioyl Carnitine [cytoplasm] -> Dodecanedioyl Carnitine [extracellular]

577. Formation of Dodecanedioyl Carnitine
   Dodecanedioyl Coenzyme A + L-Carnitine <-> Dodecanedioyl Carnitine + CoA  (cytoplasm)
   Genes: Cpt1a or Cpt1b or Cpt1c

578. Production of sebacoyl carnitine
   L-Carnitine + Sebacoyl Coenzyme A <-> Sebacoyl Carnitine + CoA  (peroxisome)
   Genes: Crot
   MetaNetX MNXR96375

579. Production of suberyl carnitine
   L-Carnitine + Suberyl Coenzyme A <-> Suberyl Carnitine + CoA  (peroxisome)
   Genes: Crot
   MetaNetX MNXR96430

580. Transport of suberyl carnitine into cytosol
   Suberyl Carnitine [peroxisome] <-> Suberyl Carnitine [cytoplasm]
   Genes: Slc25a20
   MetaNetX MNXR96431

581. Production of suberylcarnitine
   L-Carnitine + Suberyl Coenzyme A <-> Suberyl Carnitine + CoA  (cytoplasm)
   Genes: Cpt1a or Cpt1b or Cpt1c
   MetaNetX MNXR96430

582. Transport of suberyl carnitine into the extra cellular space
   Suberyl Carnitine [cytoplasm] -> Suberyl Carnitine [extracellular]
   MetaNetX MNXR96431

583. Production of succinyl carnitine
   L-Carnitine + Succinyl Coenzyme A <-> Succinyl Carnitine + CoA  (peroxisome)
   Genes: Crot
   MetaNetX MNXR104616

584. Transport of succinyl carnitine into cytosol
   Succinyl Carnitine [peroxisome] <-> Succinyl Carnitine [cytoplasm]
   Genes: Slc25a20
   MetaNetX MNXR96416

585. Transport of succinyl carnitine into the extra cellular space
   Succinyl Carnitine [cytoplasm] -> Succinyl Carnitine [extracellular]
   MetaNetX MNXR96416

586. Succ->C4Dcc
   L-Carnitine + Succinyl Coenzyme A <-> Succinyl Carnitine + CoA  (cytoplasm)
   Genes: Cpt1a or Cpt1b or Cpt1c

587. Malonyl-CoA Decarboxylase peroxisomal, EC 4.1.1.9
   H+ + Malonyl Coenzyme A -> Acetyl Coenzyme A + CO2  (peroxisome)
   Genes: Mlycd
   Rhea 18781, 18782; KEGG R00233; MetaNetX MNXR101412

588. (5-Glutamyl)-peptide:amino-acid 5-glutamyltransferase Arachidonic acid metabolism EC:2.3.2.2, EC 3.4.19.14
   H2O + Leukotriene C4 <-> L-Glutamate + Leukotriene D4  (cytoplasm)
   Genes: Ggt5 or Ggt1 or Ggt7 or Ggt6 or ((Ggt5 or Ggt1 or Ggt7 or Ggt6) and Ggt1)
   MetaNetX MNXR100134

589. (S)-3-Hydroxyhexadecanoyl Coenzyme A:NAD+ Oxidoreductase
   3S-Hydroxyhexadecanoyl Coenzyme A + NAD+ -> 3-Oxopalmitoyl Coenzyme A + H+ + NADH  (mitochondrion)
   Genes: Hadha and Ehhadh and Hadh

590. 3 Hydroxyacyl CoA dehydrogenase  3 oxotetradecanoyl CoA   peroxisomal, EC 1.1.1.211, 1.1.1.35
   3-Oxotetradecanoyl Coenzyme A + H+ + NADH -> (S)-3-Hydroxytetradecanoyl Coenzyme A + NAD+  (peroxisome)
   Genes: Hadha and Ehhadh and Hadh
   Rhea 31167, 31168; KEGG R04739; MetaNetX MNXR100547

591. 3 hydroxyacyl CoA dehydrogenase  3 oxodecanoyl CoA   peroxisomal, EC 1.1.1.211, 1.1.1.35
   3-Oxododecanoyl Coenzyme A + H+ + NADH -> (S)-3-Hydroxydodecanoyl Coenzyme A + NAD+  (peroxisome)
   Genes: Hadha and Ehhadh and Hadh
   Rhea 31179, 31180; KEGG R04741; MetaNetX MNXR100546

592. 3 hydroxyacyl CoA dehydratase  3 hydroxydodecanoyl CoA   peroxisomal, EC 4.2.1.17, 4.2.1.74
   (S)-3-Hydroxydodecanoyl Coenzyme A -> Trans-Dodec-2-Enoyl Coenzyme A + H2O  (peroxisome)
   Genes: Hadha and Ehhadh and Echs1
   Rhea 31075, 31076; KEGG R04170; MetaNetX MNXR97890

593. 3 hydroxyacyl CoA dehydrogenase  3 oxodecanoyl CoA   peroxisomal, EC 1.1.1.211, 1.1.1.35
   3-Oxodecanoyl Coenzyme A + H+ + NADH -> (S)-3-Hydroxydecanoyl Coenzyme A + NAD+  (peroxisome)
   Genes: Hadha and Ehhadh and Hadh
   Rhea 31187, 31188; KEGG R04743; MetaNetX MNXR100545

594. 3 hydroxyacyl CoA dehydratase  3 hydroxydecanoyl CoA   peroxisomal, EC 4.2.1.17, 4.2.1.74
   (S)-3-Hydroxydecanoyl Coenzyme A -> Trans-Dec-2-Enoyl Coenzyme A + H2O  (peroxisome)
   Genes: Hadha and Ehhadh and Echs1
   Rhea 31191, 31192; KEGG R04744; MetaNetX MNXR97889

595. EC:6.2.1.3
   ATP + CoA + Hexadecenoate (N-C16:1) -> AMP + Trans-Hexadec-2-Enoyl Coenzyme A + Diphosphate  (endoplasmic_reticulum)
   Genes: Acsl4 or Acsl3 or Acsbg2 or Slc27a2 or Acsl1 or Acsl6 or Acsl5
   MetaNetX MNXR105452

596. EC:6.2.1.3
   ATP + CoA + Octadecenoate (N-C18:1) -> AMP + Octadecenoyl Coenzyme A (N-C18:1 Coenzyme A) + Diphosphate  (endoplasmic_reticulum)
   Genes: Acsl4 or Acsl3 or Acsbg2 or Slc27a2 or Acsl1 or Acsl6 or Acsl5
   MetaNetX MNXR99168

597. EC:6.2.1.3
   ATP + CoA + Linoleate -> AMP + Linoleic Coenzyme A + Diphosphate  (endoplasmic_reticulum)
   Genes: Acsl4 or Acsl3 or Acsbg2 or Slc27a2 or Acsl1 or Acsl6 or Acsl5
   Rhea 33651, 33652; MetaNetX MNXR99175

598. Palmitoyl-CoA:L-carnitine O-palmitoyltransferase Fatty acid metabolism EC:2.3.1.21
   L-Carnitine + Linoleic Coenzyme A -> CoA + Linoleyl Carnitine  (endoplasmic_reticulum)
   Genes: Cpt1a and Cpt2
   MetaNetX MNXR101105

599. EC:6.2.1.3
   ATP + CoA + Alpha-Linolenate -> AMP + Gamma-Linolenoyl Coenzyme A + Diphosphate  (endoplasmic_reticulum)
   Genes: Acsl4 or Acsl3 or Acsbg2 or Slc27a2 or Acsl1 or Acsl6 or Acsl5
   MetaNetX MNXR105453

600. EC:6.2.1.3
   ATP + CoA + Gamma-Linolenate -> AMP + Gamma-Linolenoyl Coenzyme A + Diphosphate  (endoplasmic_reticulum)
   Genes: Acsl4 or Acsl3 or Acsbg2 or Slc27a2 or Acsl1 or Acsl6 or Acsl5
   MetaNetX MNXR99177

601. EC:6.2.1.3, EC 6.2.1.15
   Arachidonate + ATP + CoA -> AMP + Arachidonoyl Coenzyme A + Diphosphate  (endoplasmic_reticulum)
   Genes: Acsl4 or Acsl3 or Acsbg2 or Slc27a2 or Acsl1 or Acsl6 or Acsl5
   MetaNetX MNXR99183

602. Palmitoyl-CoA:L-carnitine O-palmitoyltransferase Fatty acid metabolism EC:2.3.1.21
   Arachidonoyl Coenzyme A + L-Carnitine <-> C20:4 Carnitine + CoA  (endoplasmic_reticulum)
   Genes: Cpt1a and Cpt2
   MetaNetX MNXR96400

603. EC:6.2.1.3
   ATP + CoA + Hexadecenoate (N-C16:1) -> AMP + Palmitoleyl Coenzyme A + Diphosphate  (endoplasmic_reticulum)
   Genes: Acsl4 or Acsl3 or Acsbg2 or Slc27a2 or Acsl1 or Acsl6 or Acsl5
   MetaNetX MNXR99156

604. Palmitoyl-CoA:L-carnitine O-palmitoyltransferase Fatty acid metabolism EC:2.3.1.21
   L-Carnitine + Palmitoleyl Coenzyme A -> CoA + Palmitoleoyl-Carnitine  (endoplasmic_reticulum)
   Genes: Cpt1a and Cpt2
   MetaNetX MNXR96387

605. RE1516X
   FAD + Linoleic Coenzyme A <-> Trans,Cis,Cis-2,9,12-Octadecatrienoyl Coenzyme A + FADH2  (peroxisome)
   Genes: Acox1 or Acox3

606. Enoyl Coenzyme A Hydratase
   Trans,Cis,Cis-2,9,12-Octadecatrienoyl Coenzyme A + H2O <-> (3S)-3-Hydroxylinoleoyl Coenzyme A  (peroxisome)
   Genes: Ehhadh

607. 3-Hydroxyacyl Coenzyme A Dehydrogenase
   (3S)-3-Hydroxylinoleoyl Coenzyme A + NAD+ <-> 3-Oxolinoleoyl Coenzyme A + H+ + NADH  (peroxisome)
   Genes: Hsd17b4 or Ehhadh

608. Alpha-Methylacyl Coenzyme A Racemase
   25(S)-Trihydroxycoprostanoyl Coenzyme A <-> (25R)-3Alpha,7Alpha,12Alpha-Trihydroxy-5Beta-Cholestan-26-Oyl Coenzyme A  (mitochondrion)
   Genes: Amacr

609. Alpha-Methylacyl Coenzyme A Racemase
   25(S)-Trihydroxycoprostanoyl Coenzyme A <-> (25R)-3Alpha,7Alpha,12Alpha-Trihydroxy-5Beta-Cholestan-26-Oyl Coenzyme A  (peroxisome)
   Genes: Amacr

610. Long-Chain-Fatty-Acid- Coenzyme A Ligase
   ATP + CoA + Hexadecenoate (N-C16:1) -> AMP + Palmitoleyl Coenzyme A + Diphosphate  (mitochondrion)
   Genes: Acsl4 or Acsl3 or Acsl1 or Acsl5 or Acsl6

611. Enoyl Coenzyme A Hydratase
   Trans-2-Cis,Cis,Cis-8,11,14-Eicosatetraenoyl Coenzyme A + H2O <-> 3(S)-Hydroxy-Dihomo-Gama-Linolenoyl Coenzyme A  (peroxisome)
   Genes: Ehhadh

612. 3-Hydroxyacyl Coenzyme A Dehydrogenase
   3(S)-Hydroxy-Dihomo-Gama-Linolenoyl Coenzyme A + NAD+ <-> 3-Oxo-Dihomo-Gama-Linolenoyl Coenzyme A + H+ + NADH  (peroxisome)
   Genes: Hsd17b4 or Ehhadh

613. Enoyl Coenzyme A Hydratase
   Trans-2-Cis-8-Tetradecadienoyl Coenzyme A + H2O <-> (3S)-3-Hydroxy-Cis-8-Tetradecenoyl Coenzyme A  (mitochondrion)
   Genes: Echs1 or Hadha or Ehhadh or Hadhb

614. 3-Hydroxyacyl Coenzyme A Dehydrogenase
   (3S)-3-Hydroxy-Cis-8-Tetradecenoyl Coenzyme A + NAD+ <-> 3-Oxo-Cis-8-Tetradecenoyl Coenzyme A + H+ + NADH  (mitochondrion)
   Genes: Hsd17b4 or Ehhadh or Hadh or Hsd17b10

615. RE3104
   Trans-2-Cis,Cis,Cis-8,11,14-Eicosatetraenoyl Coenzyme A + H+ + NADPH <-> Dihomo-Gamma-Linolenyl Coenzyme A + NADP+  (cytoplasm)
   MetaNetX MNXR103789

616. RE3165
   Dihomo-Gamma-Linolenyl Coenzyme A + H+ + Malonyl Coenzyme A -> 3-Oxo-Docosa-Cis,Cis,Cis-10,13,16-Trienoyl Coenzyme A + CO2 + CoA  (cytoplasm)
   Genes: Elovl4 or Elovl6 or Elovl5 or Elovl2
   MetaNetX MNXR103816

617. RE3166
   3-Oxo-Docosa-Cis,Cis,Cis-10,13,16-Trienoyl Coenzyme A + H+ + NADPH <-> 3(S)-Hydroxy-10,13,16-All-Cis-Docosatrienoyl Coenzyme A + NADP+  (cytoplasm)
   MetaNetX MNXR103817

618. RE3167
   3(S)-Hydroxy-10,13,16-All-Cis-Docosatrienoyl Coenzyme A <-> Trans,Cis,Cis,Cis-2,10,13,16-Docosatetraenoyl Coenzyme A + H2O  (cytoplasm)
   MetaNetX MNXR103818

619. RE3168
   Trans,Cis,Cis,Cis-2,10,13,16-Docosatetraenoyl Coenzyme A + H+ + NADPH <-> 10Z,13Z,16Z-Docosatrienoyl Coenzyme A + NADP+  (cytoplasm)
   MetaNetX MNXR103819

620. Palmitoyl Coenzyme A Hydrolase
   10Z,13Z,16Z-Docosatrienoyl Coenzyme A + H2O -> 10Z,13Z,16Z-Docosatriynoic Acid + CoA + H+  (cytoplasm)
   Genes: Acot7 or Acot2 or Baat or Acot4 or Acot3 or Acot6

621. Carnitine O-Palmitoyltransferase
   10Z,13Z,16Z-Docosatrienoyl Coenzyme A + L-Carnitine <-> 10Z,13Z,16Z-Docosatrienoylcarnitine + CoA  (cytoplasm)
   Genes: Cpt1a or Cpt1c or Cpt1b

622. Palmitoyl Coenzyme A Hydrolase
   Dihomo-Gamma-Linolenyl Coenzyme A + H2O -> CoA + Dihomo-Gamma-Linolenate + H+  (cytoplasm)
   Genes: Acot7 or Acot2 or Baat or Acot4 or Acot3 or Acot6

623. Fatty-acid--CoA ligase
   ATP + CoA + Dihomo-Gamma-Linolenate -> AMP + Dihomo-Gamma-Linolenyl Coenzyme A + Diphosphate  (cytoplasm)
   Genes: Acsl1
   MetaNetX MNXR99182

624. Long-Chain-Fatty-Acid- Coenzyme A Ligase
   ATP + CoA + Alpha-Linolenate -> AMP + Alpha-Linolenoyl Coenzyme A + Diphosphate  (endoplasmic_reticulum)
   Genes: Slc27a2 or Acsl4 or Acsl3 or Acsl1 or Acsl5 or Acsl6

625. Long-Chain-Fatty-Acid- Coenzyme A Ligase
   ATP + CoA + Timnodonic Acid C20:5, N-3 -> AMP + Diphosphate + Eicosa-5,8,11,14,17-All-Cis-Pentaenoyl Coenzyme A  (endoplasmic_reticulum)
   Genes: Slc27a2 or Acsl4 or Acsl3 or Acsl1 or Acsl5 or Acsl6

626. Long-Chain-Fatty-Acid- Coenzyme A Ligase
   ATP + CoA + 6Z,9Z,12Z,15Z,18Z,21Z-Tetracosahexaenoic Acid -> AMP + Diphosphate + Tetracosa-6,9,12,15,18,21-All-Cis-Hexaenoyl Coenzyme A  (endoplasmic_reticulum)
   Genes: Slc27a2 or Acsl4 or Acsl3 or Acsl1 or Acsl5 or Acsl6

627. RE3154
   3-Oxo-Tetracosa-9,12,15,18-All-Cis-Tetraenoyl Coenzyme A + H+ + NADPH <-> 3(S)-Hydroxy-Tetracosa-12,15,18,21-All-Cis-Tetraenoyl Coenzyme A + NADP+  (cytoplasm)
   MetaNetX MNXR103810

628. RE3175
   3-Oxo-Tetracosa-12,15,18,21-All-Cis-Tetraenoyl Coenzyme A + H+ + NADPH <-> 3(S)-Hydroxy-Tetracosa-12,15,18,21-All-Cis-Tetraenoyl Coenzyme A + NADP+  (cytoplasm)
   MetaNetX MNXR103826

629. RE3176
   3(S)-Hydroxy-Tetracosa-12,15,18,21-All-Cis-Tetraenoyl Coenzyme A <-> Trans,Cis,Cis,Cis,Cis-2,12,15,18,21-Tetracosapentaenoyl Coenzyme A + H2O  (cytoplasm)
   MetaNetX MNXR103827

630. RE3173
   Trans,Cis,Cis,Cis,Cis-2,12,15,18,21-Tetracosapentaenoyl Coenzyme A + H+ + NADPH <-> 12Z,15Z,18Z,21Z-Tetracosatetraenoyl Coenzyme A + NADP+  (cytoplasm)
   MetaNetX MNXR103824

631. Palmitoyl Coenzyme A Hydrolase
   12Z,15Z,18Z,21Z-Tetracosatetraenoyl Coenzyme A + H2O -> 12Z,15Z,18Z,21Z-Tetracosatetraenoic Acid + CoA + H+  (cytoplasm)
   Genes: Acot7 or Acot2 or Baat or Acot4 or Acot3 or Acot6

632. Acyl Coenzyme A Oxidase
   Oxygen + Tetracosa-6,9,12,15,18-All-Cis-Pentaenoyl Coenzyme A -> Trans-2-All-Cis-6,9,12,15,18-Tetracosahexaenoyl Coenzyme A + Hydrogen Peroxide  (peroxisome)
   Genes: Acox3 or Acox2 or Acox1

633. Enoyl Coenzyme A Hydratase
   Trans-2-All-Cis-6,9,12,15,18-Tetracosahexaenoyl Coenzyme A + H2O <-> 3(S)-Hydroxy-Tetracosa-6,9,12,15,18-All-Cis-Pentaenoyl Coenzyme A  (peroxisome)
   Genes: Ehhadh

634. 3-Hydroxyacyl Coenzyme A Dehydrogenase
   3(S)-Hydroxy-Tetracosa-6,9,12,15,18-All-Cis-Pentaenoyl Coenzyme A + NAD+ <-> 3-Oxo-All-Cis-6,9,12,15,18-Tetracosapentaenoyl Coenzyme A + H+ + NADH  (peroxisome)
   Genes: Hsd17b4 or Ehhadh

635. Long-Chain-Fatty-Acid- Coenzyme A Ligase
   ATP + CoA + 6Z,9Z,12Z,15Z,18Z-Tetracosapentaenoic Acid -> AMP + Diphosphate + Tetracosa-6,9,12,15,18-All-Cis-Pentaenoyl Coenzyme A  (endoplasmic_reticulum)
   Genes: Slc27a2 or Acsl4 or Acsl3 or Acsl1 or Acsl5 or Acsl6

636. RE3185M
   2(S),6-Dimethyl-Heptanoyl Coenzyme A + FAD <-> 2,6-Dimethyl-Trans-2-Heptenoyl Coenzyme A + FADH2  (mitochondrion)
   Genes: Acadm or Acadl or Acadsb

637. Enoyl Coenzyme A Hydratase
   2,6-Dimethyl-Trans-2-Heptenoyl Coenzyme A + H2O <-> 3(S)-Hydroxy-2(S),6-Dimethyl-Heptanoyl Coenzyme A  (mitochondrion)
   Genes: Echs1 or Hadha or Ehhadh or Hadhb

638. 3-Hydroxyacyl Coenzyme A Dehydrogenase
   3(S)-Hydroxy-2(S),6-Dimethyl-Heptanoyl Coenzyme A + NAD+ <-> 3-Oxo-(2S)-Methylisocapryloyl Coenzyme A + H+ + NADH  (mitochondrion)
   Genes: Hadha or Hsd17b4 or Ehhadh or Hadh or Hsd17b10 or Hadhb

639. Acyl Coenzyme A Oxidase
   25(S)-Trihydroxycoprostanoyl Coenzyme A + Oxygen -> 3Alpha,7Alpha,12Alpha-Trihydroxy-5Beta-Cholest-24-Enoyl Coenzyme A + Hydrogen Peroxide  (mitochondrion)
   Genes: Acox1

640. Acyl Coenzyme A Oxidase
   25(S)-Trihydroxycoprostanoyl Coenzyme A + Oxygen -> 3Alpha,7Alpha,12Alpha-Trihydroxy-5Beta-Cholest-24-Enoyl Coenzyme A + Hydrogen Peroxide  (peroxisome)
   Genes: Acox3 or Acox2 or Acox1

641. Transport of 2-methylcrotonoyl-CoA into cytosol
   2-Methylcrotonoyl Coenzyme A [mitochondrion] <-> 2-Methylcrotonoyl Coenzyme A [cytoplasm]
   Genes: Dbi
   MetaNetX MNXR94807

642. Production of tiglylcarnitine
   2-Methylcrotonoyl Coenzyme A + L-Carnitine <-> Tiglyl Carnitine + CoA  (cytoplasm)
   Genes: Cpt1a or Cpt1b or Cpt1c
   MetaNetX MNXR96422

643. Transport of tiglyl carnitine into the extra cellular fluid
   Tiglyl Carnitine [cytoplasm] -> Tiglyl Carnitine [extracellular]
   MetaNetX MNXR104864

644. Transport of (R)-3-hydroxybutanoyl-CoA into cytosol
   (R)-3-Hydroxybutanoyl Coenzyme A [mitochondrion] <-> (R)-3-Hydroxybutanoyl Coenzyme A [cytoplasm]
   Genes: Dbi
   MetaNetX MNXR94892

645. Production of 3-hydroxybytyryl carnitinec
   (R)-3-Hydroxybutanoyl Coenzyme A + L-Carnitine <-> 3-Hydroxy Butyryl Carnitine + CoA  (cytoplasm)
   Genes: Cpt1a or Cpt1b or Cpt1c
   MetaNetX MNXR96417

646. Transport of 3-hydroxy butyryl carnitine into extra cellular space
   3-Hydroxy Butyryl Carnitine [cytoplasm] -> 3-Hydroxy Butyryl Carnitine [extracellular]
   MetaNetX MNXR96226

647. Transport of Decanoate (n-C10:0) into the cell by diffusion
   Decanoate (N-C10:0) [extracellular] <-> Decanoate (N-C10:0) [cytoplasm]
   Genes: Slc27a2
   MetaNetX MNXR97181

648. Transport of Decanoate (n-C10:0) into the E.R. by diffusion
   Decanoate (N-C10:0) [cytoplasm] <-> Decanoate (N-C10:0) [endoplasmic_reticulum]
   MetaNetX MNXR97181

649. Fatty acid omega oxidation(MC10-->w-OHMC10)er
   Decanoate (N-C10:0) + H+ + NADPH + Oxygen -> H2O + NADP+ + W-Hydroxydecanoicacid  (endoplasmic_reticulum)
   Genes: Cyp4f18 and Cyp4f13
   MetaNetX MNXR99380

650. Transport of w-hydroxydecanoic acid by diffusion
   W-Hydroxydecanoicacid [endoplasmic_reticulum] <-> W-Hydroxydecanoicacid [cytoplasm]
   MetaNetX MNXR102185

651. Fatty acid omega oxidation(w-OHMC10-->DC10)c
   H2O + 2 NAD+ + W-Hydroxydecanoicacid -> 3 H+ + 2 NADH + Sebacicacid  (cytoplasm)
   Genes: Adh5 and Aldh3a2
   MetaNetX MNXR99381

652. Activation of sebacic acidd
   ATP + CoA + Sebacicacid -> AMP + Diphosphate + Sebacoyl Coenzyme A  (cytoplasm)
   MetaNetX MNXR104305

653. Transport of sebacic acid into cytosol (diffusion)
   Sebacicacid [peroxisome] <-> Sebacicacid [cytoplasm]
   MetaNetX MNXR104306

654. Absorption Or Uptake of 13-Docosenoic Acid into Cells
   ATP [cytoplasm] + CoA [cytoplasm] + 13-Docosenoate [extracellular] -> AMP [cytoplasm] + 13-Docosenoyl Coenzyme A [cytoplasm] + Diphosphate [cytoplasm]
   Genes: Slc27a1 or Slc27a2 or Slc27a3 or Slc27a4 or Slc27a5 or Slc27a6

655. Uptake of docosanoic acid by cells by diffusion
   Docosanoic Acid [extracellular] <-> Docosanoic Acid [cytoplasm]
   MetaNetX MNXR97682

656. Activation of docosanoic acid for transport
   ATP + CoA + Docosanoic Acid -> AMP + Docosanoyl Coenzyme A + Diphosphate  (cytoplasm)
   Genes: Acsbg1 or Acsbg2
   MetaNetX MNXR97681

657. Carnitine O-Palmitoyltransferase
   Docosanoylcarnitine + CoA <-> L-Carnitine + Docosanoyl Coenzyme A  (cytoplasm)
   Genes: Cpt1a or Cpt1c or Cpt1b

658. Production of isovalerylcarnitine
   L-Carnitine + Isovaleryl Coenzyme A <-> CoA + Isovaleryl Carnitine  (cytoplasm)
   Genes: Cpt1a or Cpt1b or Cpt1c
   Rhea 44984, 44985; MetaNetX MNXR96421

659. Transport of isovaleryl carnitine into the extra cellular space
   Isovaleryl Carnitine [cytoplasm] -> Isovaleryl Carnitine [extracellular]
   MetaNetX MNXR100895

660. Production of Ocetenoylcarnitine
   Octenoyl Coenzyme A + L-Carnitine <-> Octenoyl Carnitine + CoA  (cytoplasm)
   Genes: Cpt1a or Cpt1b or Cpt1c

661. Transport of Octenoyl Carnitine into the Extra Cellular Space
   Octenoyl Carnitine [cytoplasm] -> Octenoyl Carnitine [extracellular]

662. Malonylcoa->Malonylcarnitine
   L-Carnitine + Malonyl Coenzyme A <-> Malonyl Carnitine + CoA  (cytoplasm)
   Genes: Cpt1a or Cpt1b or Cpt1c

663. Transport of Malonyl Carnitine into Extra Cellular Space
   Malonyl Carnitine [cytoplasm] -> Malonyl Carnitine [extracellular]

664. Production of Glutaryl Carnitine
   L-Carnitine + Glutaryl Coenzyme A + H+ <-> Glutaryl Carnitine + CoA  (cytoplasm)
   Genes: Cpt1a or Cpt1b or Cpt1c

665. Transport of Glutaryl Carnitine into the Extra Cellular Fluid
   Glutaryl Carnitine [cytoplasm] -> Glutaryl Carnitine [extracellular]

666. (3-Hydroxyisovalerylcoa->3-Hydroxyisovalerylcarnitine)
   3-Hydroxyisovaleryl Coenzyme A + L-Carnitine <-> 3-Hydroxy-Isovaleryl Carnitine + CoA  (cytoplasm)
   Genes: Cpt1a or Cpt1b or Cpt1c

667. Transport of 3-Hydroxy-Isovaleryl Carnitine into Extra Cellular Space
   3-Hydroxy-Isovaleryl Carnitine [cytoplasm] -> 3-Hydroxy-Isovaleryl Carnitine [extracellular]

668. Transport of 11-Octadecenoyl Carnitine into the Mitochondrial Matrix
   L-Carnitine + 11-Octadecenoyl Coenzyme A <-> CoA + 11-Octadecenoyl Carnitine  (cytoplasm)
   Genes: Cpt1a or Cpt1b or Cpt1c

669. Transport of 11-octadecenoyl carnitine into the mitochondrial matrix
   11-Octadecenoyl Carnitine [cytoplasm] <-> 11-Octadecenoyl Carnitine [mitochondrion]
   Genes: Slc25a20
   MetaNetX MNXR102140

670. Transport of Octadecenoyl Coenzyme A into Mitochondrial Matrix
   L-Carnitine + Octadecenoyl Coenzyme A <-> CoA + Octadecenoyl Carnitine (Hypothetical, Position Of Double Bond Unknown)  (cytoplasm)
   Genes: Cpt1a or Cpt1b or Cpt1c

671. Transport of Octadecenoyl Coenzyme A into Mitochondrial Matrix
   Octadecenoyl Carnitine (Hypothetical, Position Of Double Bond Unknown) [cytoplasm] <-> Octadecenoyl Carnitine (Hypothetical, Position Of Double Bond Unknown) [mitochondrion]
   Genes: Slc25a20

672. Carnitine O-Palmitoyltransferase
   Dodecanoylcarnitine + CoA <-> L-Carnitine + Lauroyl Coenzyme A  (cytoplasm)
   Genes: Cpt1a or Cpt1c or Cpt1b

673. Carnitine O-Palmitoyltransferase
   Tetradecanoylcarnitine + CoA <-> L-Carnitine + Myristoyl Coenzyme A  (cytoplasm)
   Genes: Cpt1a or Cpt1c or Cpt1b

674. Carnitine O-Palmitoyltransferase
   5Z-Tetradecenoyl Coenzyme A + L-Carnitine <-> Tetradecenoylcarnitine(9) + CoA  (cytoplasm)
   Genes: Cpt1a or Cpt1c or Cpt1b

675. Carnitine O-Palmitoyltransferase
   10Z-Heptadecenoyl Coenzyme A + L-Carnitine <-> Heptadecenoylcarnitine(7) + CoA  (cytoplasm)
   Genes: Cpt1a or Cpt1c or Cpt1b

676. Carnitine O-Palmitoyltransferase
   9Z-Heptadecenoyl Coenzyme A + L-Carnitine <-> Heptadecenoylcarnitine(8) + CoA  (cytoplasm)
   Genes: Cpt1a or Cpt1c or Cpt1b

677. Carnitine O-palmitoyltransferase
   L-Carnitine + 11Z-Octadecenoyl Coenzyme A <-> CoA + Octadecenoylcarnitine(7)  (cytoplasm)
   Genes: Cpt1a or Cpt1c or Cpt1b
   MetaNetX MNXR105178

678. Carnitine O-Palmitoyltransferase
   7Z-Octadecenoyl Coenzyme A + L-Carnitine <-> Octadecenoylcarnitine(11) + CoA  (cytoplasm)
   Genes: Cpt1a or Cpt1c or Cpt1b

679. Carnitine O-Palmitoyltransferase
   Nonadecanoylcarnitine + CoA <-> Nonadecanoyl Coenzyme A + L-Carnitine  (cytoplasm)
   Genes: Cpt1a or Cpt1c or Cpt1b

680. Palmitoyl Coenzyme A Hydrolase
   Nonadecanoyl Coenzyme A + H2O -> Nonadecanoic Acid + CoA + H+  (cytoplasm)
   Genes: Acot7 or Acot2 or Baat or Acot4 or Acot3 or Acot6

681. Carnitine O-Palmitoyltransferase
   13Z-Eicosenoyl Coenzyme A + L-Carnitine <-> Eicosenoylcarnitine(7) + CoA  (cytoplasm)
   Genes: Cpt1a or Cpt1c or Cpt1b

682. Carnitine O-Palmitoyltransferase
   11Z-Eicosenoyl Coenzyme A + L-Carnitine <-> Eicosenoylcarnitine(9) + CoA  (cytoplasm)
   Genes: Cpt1a or Cpt1c or Cpt1b

683. Carnitine O-Palmitoyltransferase
   9Z-Eicosenoyl Coenzyme A + L-Carnitine <-> Eicosenoylcarnitine(11) + CoA  (cytoplasm)
   Genes: Cpt1a or Cpt1c or Cpt1b

684. Carnitine O-Palmitoyltransferase
   8Z,11Z-Eicosadienoyl Coenzyme A + L-Carnitine <-> 8Z,11Z-Eicosadienoylcarnitine + CoA  (cytoplasm)
   Genes: Cpt1a or Cpt1c or Cpt1b

685. Carnitine O-Palmitoyltransferase
   5Z,8Z,11Z-Eicosatrienoyl Coenzyme A + L-Carnitine <-> 5Z,8Z,11Z-Eicosatrienoylcarnitine + CoA  (cytoplasm)
   Genes: Cpt1a or Cpt1c or Cpt1b

686. Carnitine O-Palmitoyltransferase
   Heneicosanoylcarnitine + CoA <-> Heneicosanoyl Coenzyme A + L-Carnitine  (cytoplasm)
   Genes: Cpt1a or Cpt1c or Cpt1b

687. Palmitoyl Coenzyme A Hydrolase
   Heneicosanoyl Coenzyme A + H2O -> Heneicosanoic Acid + CoA + H+  (cytoplasm)
   Genes: Acot7 or Acot2 or Baat or Acot4 or Acot3 or Acot6

688. Carnitine O-Palmitoyltransferase
   Docosenoyl Coenzyme A + L-Carnitine <-> Docosenoylcarnitine + CoA  (cytoplasm)
   Genes: Cpt1a or Cpt1c or Cpt1b

689. Carnitine O-Palmitoyltransferase
   11Z-Docosenoyl Coenzyme A + L-Carnitine <-> Docosenoylcarnitine(11) + CoA  (cytoplasm)
   Genes: Cpt1a or Cpt1c or Cpt1b

690. Carnitine O-Palmitoyltransferase
   Octadecatrienoylcarnitine + CoA <-> L-Carnitine + Alpha-Linolenoyl Coenzyme A  (cytoplasm)
   Genes: Cpt1a or Cpt1c or Cpt1b

691. Carnitine O-Palmitoyltransferase
   11Z,14Z,17Z-Eicosatrienoyl Coenzyme A + L-Carnitine <-> 11Z,14Z,17Z-Eicosatrienoylcarnitine + CoA  (cytoplasm)
   Genes: Cpt1a or Cpt1c or Cpt1b

692. Carnitine O-Palmitoyltransferase
   13Z,16Z,19Z-Docosatrienoyl Coenzyme A + L-Carnitine <-> 13Z,16Z,19Z-Docosatrienoylcarnitine + CoA  (cytoplasm)
   Genes: Cpt1a or Cpt1c or Cpt1b

693. Carnitine O-Palmitoyltransferase
   10Z,13Z,16Z,19Z-Docosatetraenoyl Coenzyme A + L-Carnitine <-> 10Z,13Z,16Z,19Z-Docosatetraenoylcarnitine + CoA  (cytoplasm)
   Genes: Cpt1a or Cpt1c or Cpt1b

694. Carnitine O-Palmitoyltransferase
   (11Z,14Z)-Icosadienoyl Coenzyme A + L-Carnitine <-> 11Z,14Z-Eicosadienoylcarnitine + CoA  (cytoplasm)
   Genes: Cpt1a or Cpt1c or Cpt1b

695. Carnitine O-Palmitoyltransferase
   13Z,16Z-Docosadienoyl Coenzyme A + L-Carnitine <-> 13Z,16Z-Docosadienoylcarnitine + CoA + H+  (cytoplasm)
   Genes: Cpt1a or Cpt1c or Cpt1b

696. Alpha-Linolenoyl-CoA hydrolase (18:3(9Z,12Z,15Z)), EC 3.1.2.2
   H2O + Alpha-Linolenoyl Coenzyme A -> CoA + H+ + Alpha-Linolenate  (cytoplasm)
   Genes: Acot7 or Acot2 or Baat or Acot4 or Acot3 or Acot6
   KEGG R08178; MetaNetX MNXR99138

697. Alpha-Linolenic acid:CoA ligase (AMP-forming), EC 6.2.1.3
   ATP + CoA + Alpha-Linolenate -> AMP + Alpha-Linolenoyl Coenzyme A + Diphosphate  (cytoplasm)
   Genes: Acsl1
   Rhea 44936, 44937; MetaNetX MNXR99178

698. Fatty-acid-CoA thioesterase (tetradecanoate), EC 3.1.2.2
   H2O + Myristoyl Coenzyme A -> CoA + H+ + Tetradecanoic Acid  (cytoplasm)
   Genes: Acot7 or Acot2 or Baat or Acot4 or Acot3 or Acot6
   MetaNetX MNXR99129

699. Fatty acid  CoA ligase  tetradecanoate
   ATP + CoA + Tetradecanoic Acid -> AMP + Diphosphate + Myristoyl Coenzyme A  (cytoplasm)
   Genes: Acsl3
   MetaNetX MNXR99145

700. Fatty-acid-CoA thioesterase (dodecanoate), EC 3.1.2.2
   Lauroyl Coenzyme A + H2O -> CoA + Dodecanoic Acid + H+  (cytoplasm)
   Genes: Acot7 or Acot2 or Baat or Acot4 or Acot3 or Acot6
   MetaNetX MNXR99128

701. Transport of Docosanoic Acid by Diffusion
   Docosanoic Acid [cytoplasm] <-> Docosanoic Acid [endoplasmic_reticulum]

702. Fatty Acid Omega Oxidation by Hydroxylases (C22->C22Dc), Endoplasmatic Reticulum
   Docosanoic Acid + 2 H+ + 3 NADPH + 3 Oxygen -> Docosanedioicacid + 4 H2O + 3 NADP+  (endoplasmic_reticulum)
   Genes: Cyp4f18 and Cyp4f13

703. Transport of Docosanedioic Acid by Diffusion
   Docosanedioicacid [endoplasmic_reticulum] <-> Docosanedioicacid [cytoplasm]

704. Excretion of Docosanedioic Acid
   Docosanedioicacid [cytoplasm] <-> Docosanedioicacid [extracellular]

705. Fatty Acid Omega Oxidation (C22->W-Ohc22), Endoplasmatic Reticulum
   Docosanoic Acid + NADPH + Oxygen + H+ -> H2O + NADP+ + W-Hydroxydocosanoicacid  (endoplasmic_reticulum)
   Genes: Cyp4f18 and Cyp4f13

706. Transport of W-Hydroxydocosanoic Acid by Diffusion
   W-Hydroxydocosanoicacid [endoplasmic_reticulum] <-> W-Hydroxydocosanoicacid [cytoplasm]

707. Fatty Acid Omega Oxidation (W-Ohc22->C22Dc)
   H2O + 2 NAD+ + W-Hydroxydocosanoicacid -> Docosanedioicacid + 3 H+ + 2 NADH  (cytoplasm)
   Genes: Adh5 and Aldh3a2

708. Fatty Acid Omega Oxidation (C16->W-Ohc16), Endoplasmatic Reticulum
   Hexadecanoate (N-C16:0) + NADPH + Oxygen + H+ -> H2O + NADP+ + Omega Hydroxy Hexadecanoate (N-C16:0)  (endoplasmic_reticulum)
   Genes: Cyp4f18 and Cyp4f13

709. Transport of W-Hydroxypalmitic Acid by Diffusion
   Omega Hydroxy Hexadecanoate (N-C16:0) [endoplasmic_reticulum] <-> Omega Hydroxy Hexadecanoate (N-C16:0) [cytoplasm]

710. Fatty Acid Omega Oxidation (W-Ohc16->C16Dc)
   H2O + 2 NAD+ + Omega Hydroxy Hexadecanoate (N-C16:0) -> 3 H+ + Hexadecanediocacid + 2 NADH  (cytoplasm)
   Genes: Adh5 and Aldh3a2

711. Transport of Hexadecanedioc Acid by Diffusion
   Hexadecanediocacid [cytoplasm] <-> Hexadecanediocacid [endoplasmic_reticulum]

712. Fatty Acid Activation (C16Dc), Endoplasmatic Reticulum
   ATP + CoA + Hexadecanediocacid -> AMP + Hexadecanedioyl Coenzyme A + Diphosphate  (endoplasmic_reticulum)
   Genes: Acsl5

713. Transport of Hexadecanedioyl Coa
   Hexadecanedioyl Coenzyme A [endoplasmic_reticulum] <-> Hexadecanedioyl Coenzyme A [cytoplasm]
   Genes: Dbi

714. Transport of Hexadecanedioyl Coa
   Hexadecanedioyl Coenzyme A [endoplasmic_reticulum] -> Hexadecanedioyl Coenzyme A [peroxisome]
   Genes: Dbi

715. Fatty Acid Beta Oxidation (C16Dc->C14Dc), Peroxisomal
   CoA + H2O + Hexadecanedioyl Coenzyme A + NAD+ + Oxygen -> Acetyl Coenzyme A + Tetradecanedioyl Coenzyme A + Hydrogen Peroxide + H+ + NADH  (peroxisome)
   Genes: Acox1 and Ehhadh and Hsd17b4 and Acaa1b

716. Fatty Acid Beta Oxidation (C14Dc->C12Dc), Peroxisomal
   Tetradecanedioyl Coenzyme A + CoA + H2O + NAD+ + Oxygen -> Acetyl Coenzyme A + Dodecanedioyl Coenzyme A + Hydrogen Peroxide + H+ + NADH  (peroxisome)
   Genes: Acox1 and Ehhadh and Hsd17b4 and Acaa1b

717. Thioesterification of Dodecanedioyl Coenzyme A for Release into Cytosol
   Dodecanedioyl Coenzyme A + H2O -> CoA + Dodecanedioic Acid + H+  (peroxisome)
   Genes: Acot8

718. Transport of Dodecanedioic Acid by Diffusion
   Dodecanedioic Acid [peroxisome] <-> Dodecanedioic Acid [cytoplasm]

719. Activation of Dodecanedioic Acid
   ATP + CoA + Dodecanedioic Acid -> AMP + Dodecanedioyl Coenzyme A + Diphosphate  (cytoplasm)

720. Fatty Acid Beta Oxidation (C12Dc->C10Dc), Peroxisomal
   Dodecanedioyl Coenzyme A + CoA + H2O + NAD+ + Oxygen -> Acetyl Coenzyme A + Hydrogen Peroxide + H+ + NADH + Sebacoyl Coenzyme A  (peroxisome)
   Genes: Acox1 and Ehhadh and Hsd17b4 and Acaa1b

721. Fatty Acid Beta Oxidation (C10Dc->C8Dc)
   CoA + H2O + NAD+ + Oxygen + Sebacoyl Coenzyme A -> Acetyl Coenzyme A + Hydrogen Peroxide + H+ + NADH + Suberyl Coenzyme A  (peroxisome)
   Genes: Acox1 and Ehhadh and Hsd17b4 and Acaa1b

722. Fatty Acid Beta Oxidation (C8Dc->C6Dc), Peroxisomal
   CoA + H2O + NAD+ + Oxygen + Suberyl Coenzyme A -> Acetyl Coenzyme A + Adipoyl Coenzyme A + Hydrogen Peroxide + H+ + NADH  (peroxisome)
   Genes: Acox1 and Ehhadh and Hsd17b4 and Acaa1b

723. Thioesterification of adipoyl coA for release into cytosol
   Adipoyl Coenzyme A + H2O -> Adipic Acid + CoA + H+  (peroxisome)
   Genes: Acot8
   MetaNetX MNXR95476

724. Transport into cytosol (diffusion)
   Adipic Acid [peroxisome] <-> Adipic Acid [cytoplasm]
   MetaNetX MNXR95474

725. Activation of adipic acid for formation of adipoyl carnitine
   Adipic Acid + ATP + CoA -> Adipoyl Coenzyme A + AMP + Diphosphate  (cytoplasm)
   MetaNetX MNXR95473

726. Fatty Acid Beta Oxidation (C6Dc->C4Dc), Peroxisomal
   Adipoyl Coenzyme A + CoA + H2O + NAD+ + Oxygen -> Acetyl Coenzyme A + Hydrogen Peroxide + H+ + NADH + Succinyl Coenzyme A  (peroxisome)
   Genes: Acox1 and Ehhadh and Hsd17b4 and Acaa1b

727. Thioesterification of succinyl coa for release into cytosol, EC 3.1.2.3
   H2O + Succinyl Coenzyme A -> CoA + H+ + Succinate  (peroxisome)
   Genes: Acot4 or Acot8
   Rhea 11516, 11517; KEGG R00407; MetaNetX MNXR104617

728. Formation of 3-Hydroxy-Adipoyl Coa
   Adipoyl Coenzyme A + H2O + Oxygen -> 3-Hydroxy-Adipoyl Coenzyme A + Hydrogen Peroxide  (peroxisome)
   Genes: (Acox1 and Ech1) or (Acox1 and Ehhadh)

729. Formation of 3-Hydroxy-Adipate
   3-Hydroxy-Adipoyl Coenzyme A + H2O -> 3-Hydroxy-Adipate + CoA + H+  (peroxisome)

730. Thioesterification of suberyl coa for release into cytosol
   H2O + Suberyl Coenzyme A -> CoA + H+ + Suberic Acid  (peroxisome)
   Genes: Acot8
   MetaNetX MNXR104277

731. Transport of suberic acid into cytosol (diffusion)
   Suberic Acid [peroxisome] <-> Suberic Acid [cytoplasm]
   MetaNetX MNXR104609

732. Activation of suberic acid for formation of suberyl carnitine
   ATP + CoA + Suberic Acid -> AMP + Diphosphate + Suberyl Coenzyme A  (cytoplasm)
   MetaNetX MNXR104610

733. Formation of 3-Hydoxy-Suberyl Coa
   H2O + Oxygen + Suberyl Coenzyme A -> 3-Hydoxy-Suberyl Coenzyme A + Hydrogen Peroxide  (peroxisome)
   Genes: (Acox1 and Ech1) or (Acox1 and Ehhadh)

734. Formation of 3-Hydoxy-Suberic Acid
   3-Hydoxy-Suberyl Coenzyme A + H2O -> 3-Hydoxy-Suberic Acid + CoA + H+  (peroxisome)

735. Thioesterification of sebacoylcoa for release into cytosol
   H2O + Sebacoyl Coenzyme A -> CoA + H+ + Sebacicacid  (peroxisome)
   Genes: Acot8
   MetaNetX MNXR104307

736. Formation of 3-Hydroxy-Sebacoyl Coa
   H2O + Oxygen + Sebacoyl Coenzyme A -> 3-Hydroxy-Sebacoyl Coenzyme A + Hydrogen Peroxide  (peroxisome)
   Genes: (Acox1 and Ech1) or (Acox1 and Ehhadh)

737. Formation of 3-Hydroxy-Sebacic Acid
   3-Hydroxy-Sebacoyl Coenzyme A + H2O -> 3-Hydroxy-Sebacic Acid + CoA + H+  (peroxisome)

738. Fatty Acid Beta Oxidation (C5->C5Oh), Mitochondrial
   3-Methylbut-2-Enoyl Coenzyme A + H2O -> 3-Hydroxyisovaleryl Coenzyme A  (mitochondrion)

739. Transport of 3-Hydroxyisovalerylcoa from Mitochondria into the Cytosol
   3-Hydroxyisovaleryl Coenzyme A [mitochondrion] <-> 3-Hydroxyisovaleryl Coenzyme A [cytoplasm]
   Genes: Dbi

740. Transport of Glutaryl Coenzyme A from Mitochondria into Cytosol
   Glutaryl Coenzyme A [mitochondrion] <-> Glutaryl Coenzyme A [cytoplasm]
   Genes: Dbi

741. Transport of Isovaleryl-CoA from mitochondria into cytosol
   Isovaleryl Coenzyme A [mitochondrion] -> Isovaleryl Coenzyme A [cytoplasm]
   Genes: Dbi
   MetaNetX MNXR100894

742. Uptake of Vaccenic Acid
   ATP [cytoplasm] + CoA [cytoplasm] + Vaccenic Acid [extracellular] -> AMP [cytoplasm] + 11-Octadecenoyl Coenzyme A [cytoplasm] + Diphosphate [cytoplasm]
   Genes: Slc27a1 or Slc27a2 or Slc27a3 or Slc27a4 or Slc27a5 or Slc27a6

743. Activation of Succinate
   ATP + CoA + Succinate -> AMP + Diphosphate + Succinyl Coenzyme A  (cytoplasm)

744. Hydrolysis of Tetradecadienoyl Coenzyme A to Cis-5, 8-Tetradecadienoic Acid
   H2O + Tetradecadienoyl Coenzyme A -> CoA + H+ + Cia-5,8, Tetradecadienoic Acid  (cytoplasm)

745. Hydrolysis of Fatty Acyl Coenzyme A (14:1)
   H2O + Tetradecenoyl Coenzyme A (N-C14:1) -> CoA + H+ + 9E-Tetradecenoic Acid (N-C14:1)  (cytoplasm)
   Genes: Acot3

746. Formation of 7-Hydroxy-Octanoate
   H+ + NADPH + Oxygen + Octanoate (N-C8:0) -> 7-Hydroxy-Octanoate + H2O + NADP+  (cytoplasm)

747. Palmitoyl Coenzyme A Hydrolase
   Tridecanoyl Coenzyme A + H2O -> Tridecanoic Acid + CoA + H+  (cytoplasm)
   Genes: Acot7 or Acot2 or Baat or Acot4 or Acot3 or Acot6

748. Palmitoyl Coenzyme A Hydrolase
   9E-Tetradecenoyl Coenzyme A + H2O -> CoA + H+ + 9E-Tetradecenoic Acid (N-C14:1)  (cytoplasm)
   Genes: Acot7 or Acot2 or Baat or Acot4 or Acot3 or Acot6

749. Palmitoyl Coenzyme A Hydrolase
   Cis-Myrist-7-Enoyl Coenzyme A + H2O -> 7Z-Tetradecenoic Acid + CoA + H+  (cytoplasm)
   Genes: Acot7 or Acot2 or Baat or Acot4 or Acot3 or Acot6

750. Palmitoyl Coenzyme A Hydrolase
   5Z-Tetradecenoyl Coenzyme A + H2O -> 5Z-Tetradecenoic Acid + CoA + H+  (cytoplasm)
   Genes: Acot7 or Acot2 or Baat or Acot4 or Acot3 or Acot6

751. Palmitoyl Coenzyme A Hydrolase
   7Z-Hexadecenoyl Coenzyme A + H2O -> 7Z-Hexadecenoic Acid + CoA + H+  (cytoplasm)
   Genes: Acot7 or Acot2 or Baat or Acot4 or Acot3 or Acot6

752. Palmitoyl Coenzyme A Hydrolase
   10Z-Heptadecenoyl Coenzyme A + H2O -> 10Z-Heptadecenoic Acid + CoA + H+  (cytoplasm)
   Genes: Acot7 or Acot2 or Baat or Acot4 or Acot3 or Acot6

753. Palmitoyl Coenzyme A Hydrolase
   9Z-Heptadecenoyl Coenzyme A + H2O -> 9Z-Heptadecenoic Acid + CoA + H+  (cytoplasm)
   Genes: Acot7 or Acot2 or Baat or Acot4 or Acot3 or Acot6

754. Palmitoyl Coenzyme A Hydrolase
   13Z-Octadecenoyl Coenzyme A + H2O -> 13Z-Octadecenoic Acid + CoA + H+  (cytoplasm)
   Genes: Acot7 or Acot2 or Baat or Acot4 or Acot3 or Acot6

755. Palmitoyl Coenzyme A Hydrolase
   H2O + 11Z-Octadecenoyl Coenzyme A -> CoA + H+ + Vaccenic Acid  (cytoplasm)
   Genes: Acot7 or Acot2 or Baat or Acot4 or Acot3 or Acot6

756. Fatty-Acid- Coenzyme A Ligase
   ATP + CoA + Vaccenic Acid -> AMP + 11-Octadecenoyl Coenzyme A + Diphosphate  (cytoplasm)
   Genes: Acsl1

757. Palmitoyl Coenzyme A Hydrolase
   9E-Octadecenoic Acid + H2O -> CoA + (9E)-Octadecenoic Acid + H+  (cytoplasm)
   Genes: Acot7 or Acot2 or Baat or Acot4 or Acot3 or Acot6

758. Fatty-acid--CoA ligase
   ATP + CoA + (9E)-Octadecenoic Acid -> AMP + (2E)-Octadecenoyl Coenzyme A + Diphosphate  (cytoplasm)
   Genes: Acsl1
   MetaNetX MNXR99171

759. Palmitoyl Coenzyme A Hydrolase
   7Z-Octadecenoyl Coenzyme A + H2O -> 7Z-Octadecenoic Acid + CoA + H+  (cytoplasm)
   Genes: Acot7 or Acot2 or Baat or Acot4 or Acot3 or Acot6

760. Palmitoyl Coenzyme A Hydrolase
   13Z-Eicosenoyl Coenzyme A + H2O -> 13Z-Eicosenoic Acid + CoA + H+  (cytoplasm)
   Genes: Acot7 or Acot2 or Baat or Acot4 or Acot3 or Acot6

761. Palmitoyl Coenzyme A Hydrolase
   9Z-Eicosenoyl Coenzyme A + H2O -> 9Z-Eicosenoic Acid + CoA + H+  (cytoplasm)
   Genes: Acot7 or Acot2 or Baat or Acot4 or Acot3 or Acot6

762. Palmitoyl Coenzyme A Hydrolase
   8Z,11Z-Eicosadienoyl Coenzyme A + H2O -> 8Z,11Z-Eicosadienoic Acid + CoA + H+  (cytoplasm)
   Genes: Acot7 or Acot2 or Baat or Acot4 or Acot3 or Acot6

763. Palmitoyl Coenzyme A Hydrolase
   5Z,8Z,11Z-Eicosatrienoyl Coenzyme A + H2O -> 5Z,8Z,11Z-Eicosatrienoic Acid + CoA  (cytoplasm)
   Genes: Acot7 or Acot2 or Baat or Acot4 or Acot3 or Acot6

764. Palmitoyl Coenzyme A Hydrolase
   11Z-Docosenoyl Coenzyme A + H2O -> 11Z-Docosenoic Acid + CoA + H+  (cytoplasm)
   Genes: Acot7 or Acot2 or Baat or Acot4 or Acot3 or Acot6